Gut microbiome atlas model msp_0151: Lysine biosynthesis
Organism: Butyricimonas synergistica 2 (metagenomic species pangenome msp_0151)
16 reactions.
The model file names no subsystems; reactions are grouped by the subsystem or pathway that their identifiers have in BiGG, VMH, KEGG or MetaCyc, so a group may be only a fragment of its pathway.

1. L-2-Aminoadipate:2-oxoglutarate aminotransferase, EC 2.6.1.39
   2-Oxoglutarate + L-2-Aminoadipate <=> L-Glutamate + 2-Oxoadipate  (cytosol)

2. Acetyl-L,L-diaminopimelate aminotransferase, EC 2.6.1.-
   2-Oxoglutarate + N-acetyl-LL-2,6-diaminopimelate <=> L-Glutamate + L-2-Acetamido-6-oxopimelate  (cytosol)

3. N-Succinyl-L-2,6-diaminoheptanedioate:2-ocoglytarate, EC 2.6.1.17
   2-Oxoglutarate + N-Succinyl-L-2,6-diaminopimelate <=> L-Glutamate + N-Succinyl-L-2-amino-6-oxopimelate  (cytosol)

4. Acetyl-CoA:L-2,3,4,5-tetrahydrodipicolinate N2-acetyltransferase, EC 2.3.1.89
   H2O + Acetyl-CoA + tetrahydrodipicolinate <=> CoA + L-2-Acetamido-6-oxopimelate  (cytosol)

5. N6-Acetyl-LL-2,6-diaminoheptanedioate amidohydrolase, EC 3.5.1.47
   H2O + N-acetyl-LL-2,6-diaminopimelate => Acetate + LL-2,6-Diaminopimelate  (cytosol)

6. N-Succinyl-LL-2,6-diaminoheptanedioate amidohydrolase, EC 3.5.1.18
   H2O + N-Succinyl-L-2,6-diaminopimelate <=> Succinate + LL-2,6-Diaminopimelate  (cytosol)

7. LL-2,6-Diaminoheptanedioate 2-epimerase, EC 5.1.1.7
   LL-2,6-Diaminopimelate <=> meso-2,6-Diaminopimelate  (cytosol)

8. meso-2,6-Diaminoheptanedioate carboxy-lyase, EC 4.1.1.20
   H+ + meso-2,6-Diaminopimelate => CO2 + L-Lysine  (cytosol)

9. N6-(L-1,3-Dicarboxypropyl)-L-lysine:NAD+ oxidoreductase, EC 1.5.1.7
   NADH + 2-Oxoglutarate + L-Lysine + H+ => H2O + NAD + Saccharopine  (cytosol)

10. meso-2,6-diaminoheptanedioate:NADP+ oxidoreductase (deaminating), EC 1.4.1.16
   H2O + NADP + meso-2,6-Diaminopimelate <=> NADPH + NH3 + H+ + L-2-Amino-6-oxopimelate  (cytosol)

11. UDP-N-acetylmuramoyl-L-alanyl-D-glutamate:meso-2,6-, EC 6.3.2.13
   ATP + meso-2,6-Diaminopimelate + UDP-N-acetylmuramoyl-L-alanyl-D-glutamate => ADP + Phosphate + H+ + UDP-N-acetylmuramoyl-L-alanyl-D-gamma-glutamyl-meso-2-6-diaminopimelate  (cytosol)

12. UDP-N-acetylmuramoyl-L-alanyl-D-glutamyl-meso-2,6-, EC 6.3.2.10, 6.3.2.15
   ATP + Ala-Ala + UDP-N-acetylmuramoyl-L-alanyl-D-gamma-glutamyl-meso-2-6-diaminopimelate => ADP + Phosphate + H+ + UDP-N-acetylmuramoyl-L-alanyl-D-glutamyl-6-carboxy-L-lysyl-D-alanyl- D-alanine  (cytosol)

13. LL-2,6-diaminoheptanedioate:2-oxoglutarate aminotransferase, EC 2.6.1.83
   2-Oxoglutarate + LL-2,6-Diaminopimelate => H2O + L-Glutamate + H+ + tetrahydrodipicolinate  (cytosol)

14. 2,3,4,5-Tetrahydrodipicolinate:NAD+ oxidoreductase, EC 1.3.1.26
   NAD + tetrahydrodipicolinate <=> NADH + H+ + Dihydrodipicolinate  (cytosol)

15. 2,3,4,5-Tetrahydrodipicolinate:NADP+ oxidoreductase, EC 1.3.1.26
   NADP + tetrahydrodipicolinate <=> NADPH + H+ + Dihydrodipicolinate  (cytosol)

16. Homoisocitrate hydro-lyase, EC 4.2.1.36
   Homoisocitrate <=> H2O + cis-Homoaconitate  (cytosol)